Oxidative Phosphorylation in Klebsiella pneumoniae strain KP9722
Subsystem of iYL1228 strain model KP9722, a genome-scale metabolic model of Klebsiella pneumoniae strain KP9722. It holds 37 reactions and 71 genes.

reaction | equation | compartment | EC | gene rule | PMID
ATPS4rpp: ATP synthase (four protons for one ATP) (periplasm) | ADP C10H12N5O10P2 [cytosol] + 4 H+ [periplasm] + Phosphate [cytosol] <=> ATP C10H12N5O13P3 [cytosol] + H2O [cytosol] + 3 H+ [cytosol] | several | 3.6.3.14 | (atpF [KPN_04141] and atpD [KPN_04137] and atpI [KPN_04144] and atpA [KPN_04139] and atpB [KPN_04143] and atpG [KPN_04138] and atpE [KPN_04142] and atpH [KPN_04140] and atpC [KPN_04136]) or (atpF [KPN_04141] and atpD [KPN_04137] and atpA [KPN_04139] and atpB [KPN_04143] and atpG [KPN_04138] and atpE [KPN_04142] and atpH [KPN_04140] and atpC [KPN_04136]) | -
CYTBDpp: Cytochrome oxidase bd (ubiquinol-8: 2 protons) (periplasm) | 2 H+ [cytosol] + 0.5 O2 [cytosol] + Ubiquinol-8 [cytosol] => H2O [cytosol] + 2 H+ [periplasm] + Ubiquinone-8 [cytosol] | several | - | cydB [KPN_00737] and cydA [KPN_00736] | -
CYTBO3_4pp: Cytochrome oxidase bo3 (ubiquinol-8: 4 protons) (periplasm) | 4 H+ [cytosol] + 0.5 O2 [cytosol] + Ubiquinol-8 [cytosol] => H2O [cytosol] + 4 H+ [periplasm] + Ubiquinone-8 [cytosol] | several | - | cyoD [KPN_00391] and cyoA [KPN_00394] and cyoC [KPN_00392] and cyoB [KPN_00393] | -
FDH4pp_1: Formate dehydrogenase (quinone-8) (periplasm) | Formate [periplasm] + 2 H+ [cytosol] + Ubiquinone-8 [cytosol] => CO2 [cytosol] + H+ [periplasm] + Ubiquinol-8 [cytosol] | several | 1.2.2.1 | (fdnI [KPN_01865] and fdnG [KPN_01867] and fdnH [KPN_01866]) or (fdoG [KPN_04190] and fdoI [KPN_04188] and fdoH [KPN_04189]) | -
G3PD5: Glycerol-3-phosphate dehydrogenase (ubiquinone-8) | Glycerol 3-phosphate + Ubiquinone-8 => Dihydroxyacetone phosphate + Ubiquinol-8 | cytosol | - | glpD [KPN_03792] or (glpB [KPN_02648] and glpA [KPN_02647] and glpC [KPN_02649]) | -
GLCDpp: Glucose dehydrogenase (ubiquinone-8 as acceptor) (periplasm) | D-Glucose [periplasm] + H2O [periplasm] + Ubiquinone-8 [cytosol] => D-Gluconate [periplasm] + H+ [periplasm] + Ubiquinol-8 [cytosol] | several | - | gcd [KPN_00132] or yliI [KPN_00869] | -
HYD1pp: Hydrogenase (ubiquinone-8: 2 protons) (periplasm) | Hydrogen [cytosol] + 2 H+ [cytosol] + Ubiquinone-8 [cytosol] => 2 H+ [periplasm] + Ubiquinol-8 [cytosol] | several | - | hycG [KPN_03056] and hycE [KPN_03058] and hycD [KPN_03059] and hycF [KPN_03057] and hycB [KPN_03061] and hycC [KPN_03060] | -
L_LACD2: L-Lactate dehydrogenase (ubiquinone) | L-Lactate + Ubiquinone-8 => Pyruvate + Ubiquinol-8 | cytosol | 1.1.2.3 | lldD [KPN_03949] | -
POX: Pyruvate oxidase | H2O + Pyruvate + Ubiquinone-8 => Acetate + CO2 + Ubiquinol-8 | cytosol | - | poxB [KPN_00904] | -
LDH_D2: D-lactate dehydrogenase | D-Lactate + Ubiquinone-8 => Pyruvate + Ubiquinol-8 | cytosol | - | dld [KPN_02569] | -
NADH16pp: NADH dehydrogenase (ubiquinone-8 & 3 protons) (periplasm) | 4 H+ [cytosol] + NADH [cytosol] + Ubiquinone-8 [cytosol] => 3 H+ [periplasm] + NAD+ [cytosol] + Ubiquinol-8 [cytosol] | several | 1.6.5.3 | nuoM [KPN_02667] and nuoJ [KPN_02670] and nuoB [KPN_02677] and nuoN [KPN_02666] and nuoF [KPN_02674] and nuoI [KPN_02671] and nuoK [KPN_02669] and nuoC [KPN_02676] and nuoG [KPN_02673] and nuoH [KPN_02672] and nuoA [KPN_02678] and nuoE [KPN_02675] and nuoL [KPN_02668] | -
NADH5: NADH dehydrogenase (ubiquinone-8 ) | H+ + NADH + Ubiquinone-8 => NAD+ + Ubiquinol-8 | cytosol | - | ndh [KPN_01106] | -
NADPHQR2: NADPH Quinone Reductase (Ubiquinone-8) | H+ + NADPH + Ubiquinone-8 => NADP+ + Ubiquinol-8 | cytosol | - | mdaB [KPN_03442] | -
NADTRHD: NAD transhydrogenase | NAD+ + NADPH => NADH + NADP+ | cytosol | 1.6.1.1, 1.6.1.2, 1.6.1.3 | udhA [KPN_04251] or (pntB [KPN_01527] and pntA [KPN_01526]) | -
NO3R1pp: Nitrate reductase (Ubiquinol-8) (periplasm) | 2 H+ [cytosol] + Nitrate [cytosol] + Ubiquinol-8 [cytosol] => H2O [cytosol] + 2 H+ [periplasm] + Nitrite [cytosol] + Ubiquinone-8 [cytosol] | several | - | (narG [KPN_02214] and narJ [KPN_02212] and narI [KPN_02211] and narH [KPN_02213]) or (narW [KPN_01882] and narV [KPN_01883] and narY [KPN_01881] and narZ [KPN_01880]) | -
NTRIR2x: Nitrite Reductase (NADH) | 5 H+ + 3 NADH + Nitrite => 2 H2O + 3 NAD+ + Ammonium | cytosol | 1.7.1.15, 1.7.1.4 | nirB [KPN_03752] and nirD [KPN_03753] | -
PPK2: Polyphosphate kinase | ATP C10H12N5O13P3 + Diphosphate <=> ADP C10H12N5O10P2 + Inorganic triphosphate | cytosol | - | ppk [KPN_02826] | -
PPK: Polyphosphate kinase | ATP C10H12N5O13P3 + Phosphate <=> ADP C10H12N5O10P2 + Diphosphate | cytosol | - | ppk [KPN_02826] | -
QMO2: Quinol monooxygenase (Ubiquinol-8) | 2 O2 + Ubiquinol-8 => 2 H+ + 2 Superoxide anion + Ubiquinone-8 | cytosol | - | ygiN [KPN_03443] | -
THD2pp: NAD(P) transhydrogenase (periplasm) | 2 H+ [periplasm] + NADH [cytosol] + NADP+ [cytosol] => 2 H+ [cytosol] + NAD+ [cytosol] + NADPH [cytosol] | several | 1.6.1.1 | pntB [KPN_01527] and pntA [KPN_01526] | -
TRDR: Thioredoxin reductase (NADPH) | H+ + NADPH + Oxidized thioredoxin => NADP+ + Reduced thioredoxin | cytosol | 1.6.4.5, 1.8.1.9 | trxB [KPN_00920] and trxA [KPN_04282] | -
DMSOR1: Dimethyl sulfoxide reductase (Menaquinol 8) | Dimethyl sulfoxide + Menaquinol 8 => Dimethyl sulfide + H2O + Menaquinone 8 | cytosol | - | dmsA [KPN_00926] and dmsC [KPN_00928] and dmsB [KPN_01579] | -
FDH5pp_1: Formate Dehydrogenase (menaquinone-8) (periplasm) | Formate [periplasm] + 2 H+ [cytosol] + Menaquinone 8 [cytosol] => CO2 [cytosol] + H+ [periplasm] + Menaquinol 8 [cytosol] | several | 1.2.2.1 | (fdoG [KPN_04190] and fdoI [KPN_04188] and fdoH [KPN_04189]) or (fdnI [KPN_01865] and fdnG [KPN_01867] and fdnH [KPN_01866]) | -
NO3R2pp: Nitrate reductase (Menaquinol-8) (periplasm) | 2 H+ [cytosol] + Menaquinol 8 [cytosol] + Nitrate [cytosol] => H2O [cytosol] + 2 H+ [periplasm] + Menaquinone 8 [cytosol] + Nitrite [cytosol] | several | - | (narV [KPN_01883] and narW [KPN_01882] and narY [KPN_01881] and narZ [KPN_01880]) or (narG [KPN_02214] and narJ [KPN_02212] and narI [KPN_02211] and narH [KPN_02213]) | -
G3PD6: Glycerol-3-phosphate dehydrogenase (menaquinone-8) | Glycerol 3-phosphate + Menaquinone 8 => Dihydroxyacetone phosphate + Menaquinol 8 | cytosol | - | glpB [KPN_02648] and glpA [KPN_02647] and glpC [KPN_02649] | -
QMO3: Quinol monooxygenase (menaquinol 8) | Menaquinol 8 + 2 O2 => 2 H+ + Menaquinone 8 + 2 Superoxide anion | cytosol | - | ygiN [KPN_03443] | -
L_LACD3: L-Lactate dehydrogenase (menaquinone) | L-Lactate + Menaquinone 8 => Menaquinol 8 + Pyruvate | cytosol | 1.1.2.3 | lldD [KPN_03949] | -
TMAOR1: Trimethylamine N-oxide reductase (menaquinol 8) | H+ + Menaquinol 8 + Trimethylamine N-oxide => H2O + Menaquinone 8 + Trimethylamine | cytosol | - | dmsC [KPN_00928] and dmsA [KPN_00926] and dmsB [KPN_01579] | -
NADH10: NADH dehydrogenase (menaquinone-8 & 0 protons) | H+ + Menaquinone 8 + NADH => Menaquinol 8 + NAD+ | cytosol | - | ndh [KPN_01106] | -
NADH17pp: NADH dehydrogenase (menaquinone-8 & 3 protons) (periplasm) | 4 H+ [cytosol] + Menaquinone 8 [cytosol] + NADH [cytosol] => 3 H+ [periplasm] + Menaquinol 8 [cytosol] + NAD+ [cytosol] | several | 1.6.5.3 | nuoM [KPN_02667] and nuoJ [KPN_02670] and nuoB [KPN_02677] and nuoN [KPN_02666] and nuoF [KPN_02674] and nuoI [KPN_02671] and nuoK [KPN_02669] and nuoC [KPN_02676] and nuoG [KPN_02673] and nuoH [KPN_02672] and nuoA [KPN_02678] and nuoE [KPN_02675] and nuoL [KPN_02668] | -
NADPHQR3: NADPH Quinone Reductase (Menaquinone-8) | H+ + Menaquinone 8 + NADPH => Menaquinol 8 + NADP+ | cytosol | - | mdaB [KPN_03442] | -
DMSOR2: Dimethyl sulfoxide reductase (Demethylmenaquinol 8) | 2-Demethylmenaquinol 8 + Dimethyl sulfoxide => 2-Demethylmenaquinone 8 + Dimethyl sulfide + H2O | cytosol | - | dmsA [KPN_00926] and dmsC [KPN_00928] and dmsB [KPN_01579] | -
G3PD7: Glycerol-3-phosphate dehydrogenase (demethylmenaquinone-8) | 2-Demethylmenaquinone 8 + Glycerol 3-phosphate => 2-Demethylmenaquinol 8 + Dihydroxyacetone phosphate | cytosol | 1.1.99.5 | glpB [KPN_02648] and glpA [KPN_02647] and glpC [KPN_02649] | -
TMAOR2: Trimethylamine N-oxide reductase (demethylmenaquinol 8) | 2-Demethylmenaquinol 8 + H+ + Trimethylamine N-oxide => 2-Demethylmenaquinone 8 + H2O + Trimethylamine | cytosol | - | dmsA [KPN_00926] and dmsC [KPN_00928] and dmsB [KPN_01579] | -
NADH18pp: NADH dehydrogenase (demethylmenaquinone-8 & 3 protons) (periplasm) | 2-Demethylmenaquinone 8 [cytosol] + 4 H+ [cytosol] + NADH [cytosol] => 2-Demethylmenaquinol 8 [cytosol] + 3 H+ [periplasm] + NAD+ [cytosol] | several | 1.6.5.3 | nuoM [KPN_02667] and nuoJ [KPN_02670] and nuoB [KPN_02677] and nuoN [KPN_02666] and nuoF [KPN_02674] and nuoI [KPN_02671] and nuoC [KPN_02676] and nuoK [KPN_02669] and nuoG [KPN_02673] and nuoH [KPN_02672] and nuoA [KPN_02678] and nuoE [KPN_02675] and nuoL [KPN_02668] | -
NADH9: NADH dehydrogenase (demethylmenaquinone-8 & 0 protons) | 2-Demethylmenaquinone 8 + H+ + NADH => 2-Demethylmenaquinol 8 + NAD+ | cytosol | - | ndh [KPN_01106] | -
NADPHQR4: NADPH Quinone Reductase (2-Demethylmenaquinone-8) | 2-Demethylmenaquinone 8 + H+ + NADPH => 2-Demethylmenaquinol 8 + NADP+ | cytosol | - | mdaB [KPN_03442] | -

Genes: atpF, atpD, atpI, atpA, atpB, atpG, atpE, atpH, atpC, cydB, cydA, cyoD, cyoA, cyoC, cyoB, dmsA, dmsC, dmsB, fdnI, fdnG, fdnH, fdoG, fdoI, fdoH, glpD, glpB, glpA, glpC, gcd, yliI, hycG, hycE, hycD, hycF, hycB, hycC, lldD, dld, ndh, nuoM, nuoJ, nuoB, nuoN, nuoF, nuoI, nuoK, nuoC, nuoG, nuoH, nuoA, nuoE, nuoL, mdaB, udhA, pntB, pntA, narG, narJ, narI, narH, narW, narV, narY, narZ, nirB, nirD, poxB, ppk, ygiN, trxB, trxA